A KEGG organism pathway
Organism: Prochlorococcus marinus MIT 9312 (Prokaryotes > Bacteria > Cyanobacteriota > Prochlorococcus)
The steps and any description are KEGG's general ones. This genome's genes are matched to them by orthology.

[Reaction sequence 1]
1) D-Fructose 6-phosphate => D-Glucosamine 6-phosphate. L-Glutamine + D-Fructose 6-phosphate <=> L-Glutamate + D-Glucosamine 6-phosphate (R00768, EC 2.6.1.16). Catalysed by glutamine---fructose-6-phosphate transaminase (isomerizing): PMT9312_1699.
2) D-Glucosamine 6-phosphate => alpha-D-Glucosamine 1-phosphate. alpha-D-Glucosamine 1-phosphate <=> D-Glucosamine 6-phosphate (R02060, EC 5.4.2.10). Catalysed by phosphoglucosamine mutase: PMT9312_0243.
3) alpha-D-Glucosamine 1-phosphate => N-Acetyl-alpha-D-glucosamine 1-phosphate. Acetyl-CoA + alpha-D-Glucosamine 1-phosphate <=> CoA + N-Acetyl-alpha-D-glucosamine 1-phosphate (R05332, EC 2.3.1.157). Catalysed by bifunctional UDP-N-acetylglucosamine pyrophosphorylase / glucosamine-1-phosphate N-acetyltransferase: PMT9312_0611.
4) N-Acetyl-alpha-D-glucosamine 1-phosphate => UDP-N-acetyl-alpha-D-glucosamine. UTP + N-Acetyl-alpha-D-glucosamine 1-phosphate <=> Diphosphate + UDP-N-acetyl-alpha-D-glucosamine (R00416, EC 2.7.7.23). Catalysed by bifunctional UDP-N-acetylglucosamine pyrophosphorylase / glucosamine-1-phosphate N-acetyltransferase: PMT9312_0611.
5) UDP-N-acetyl-alpha-D-glucosamine => UDP-N-acetyl-3-(1-carboxyvinyl)-D-glucosamine. Phosphoenolpyruvate + UDP-N-acetyl-alpha-D-glucosamine <=> UDP-N-acetyl-3-(1-carboxyvinyl)-D-glucosamine + Orthophosphate (R00660, EC 2.5.1.7). Catalysed by UDP-N-acetylglucosamine 1-carboxyvinyltransferase: PMT9312_1396.
6) UDP-N-acetyl-3-(1-carboxyvinyl)-D-glucosamine => UDP-N-acetylmuramate. UDP-N-acetylmuramate + NAD+ <=> UDP-N-acetyl-3-(1-carboxyvinyl)-D-glucosamine + NADH + H+ (R03191, EC 1.3.1.98). Catalysed by UDP-N-acetylmuramate dehydrogenase: PMT9312_0021. Alternatively: UDP-N-acetylmuramate + NADP+ <=> UDP-N-acetyl-3-(1-carboxyvinyl)-D-glucosamine + NADPH + H+ (R03192, EC 1.3.1.98). Catalysed by UDP-N-acetylmuramate dehydrogenase: PMT9312_0021.

[Reaction sequence 2]
1) alpha-D-Glucose => alpha-D-Glucose 6-phosphate. ATP + alpha-D-Glucose <=> ADP + alpha-D-Glucose 6-phosphate (R01786, EC 2.7.1.2). Catalysed by glucokinase: PMT9312_0596.
2) alpha-D-Glucose 6-phosphate => D-Glucose 1-phosphate. D-Glucose 1-phosphate <=> alpha-D-Glucose 6-phosphate (R00959, EC 5.4.2.2). Catalysed by phosphoglucomutase: PMT9312_0079.
3) D-Glucose 1-phosphate => UDP-glucose. UTP + D-Glucose 1-phosphate <=> Diphosphate + UDP-glucose (R00289, EC 2.7.7.9). Catalysed by UTP---glucose-1-phosphate uridylyltransferase: PMT9312_0154.

[Reaction sequence 3]
1) GDP-mannose => GDP-4-dehydro-6-deoxy-D-mannose. GDP-mannose <=> GDP-4-dehydro-6-deoxy-D-mannose + H2O (R00888, EC 4.2.1.47). Catalysed by GDPmannose 4,6-dehydratase: PMT9312_1316.
2) GDP-4-dehydro-6-deoxy-D-mannose => GDP-L-fucose. GDP-L-fucose + NADP+ <=> GDP-4-dehydro-6-deoxy-D-mannose + NADPH + H+ (R05692, EC 1.1.1.271). Catalysed by GDP-L-fucose synthase: PMT9312_1315.

[Reaction sequence 4]
1) UDP-glucose => UDP-glucuronate. UDP-glucose + H2O + 2 NAD+ <=> UDP-glucuronate + 2 NADH + 2 H+ (R00286, EC 1.1.1.22). Catalysed by UDPglucose 6-dehydrogenase: PMT9312_1312.
2) UDP-glucuronate <=> UDP-D-galacturonate (R01385, EC 5.1.3.6). Catalysed by UDP-glucuronate 4-epimerase: PMT9312_1313.

[Reaction sequence 5 (genes listed for only part of it)]
1) UDP-N-acetyl-alpha-D-glucosamine => UDP-N-acetyl-2-amino-2-deoxy-D-glucuronate. UDP-N-acetyl-alpha-D-glucosamine + 2 NAD+ + H2O <=> UDP-N-acetyl-2-amino-2-deoxy-D-glucuronate + 2 NADH + 2 H+ (R00421, EC 1.1.1.136). Catalysed by UDP-N-acetyl-D-glucosamine dehydrogenase: PMT9312_1299.
2) UDP-N-acetyl-2-amino-2-deoxy-D-glucuronate => UDP-2-acetamido-2-deoxy-alpha-D-ribo-hex-3-uluronate. UDP-N-acetyl-2-amino-2-deoxy-D-glucuronate + NAD+ <=> UDP-2-acetamido-2-deoxy-alpha-D-ribo-hex-3-uluronate + NADH + H+ (R10140, EC 1.1.1.335). Catalysed by UDP-N-acetyl-2-amino-2-deoxyglucuronate dehydrogenase: PMT9312_1300.
3) UDP-2-acetamido-2-deoxy-alpha-D-ribo-hex-3-uluronate => UDP-2-acetamido-3-amino-2,3-dideoxy-alpha-D-glucuronate. Reaction R10141. No gene is listed for this step.
4) UDP-2-acetamido-3-amino-2,3-dideoxy-alpha-D-glucuronate => UDP-2,3-diacetamido-2,3-dideoxy-alpha-D-glucuronate. Acetyl-CoA + UDP-2-acetamido-3-amino-2,3-dideoxy-alpha-D-glucuronate <=> CoA + UDP-2,3-diacetamido-2,3-dideoxy-alpha-D-glucuronate (R10100, EC 2.3.1.201). Catalysed by UDP-2-acetamido-3-amino-2,3-dideoxy-glucuronate N-acetyltransferase: PMT9312_1298.
5) UDP-2,3-diacetamido-2,3-dideoxy-alpha-D-glucuronate => UDP-2,3-diacetamido-2,3-dideoxy-alpha-D-mannuronate. Reaction R09600. No gene is listed for this step.

[Reaction sequence 6 (genes listed for only part of it)]
1) Sedoheptulose 7-phosphate <=> D-glycero-alpha-D-manno-Heptose 7-phosphate (R09769, EC 5.3.1.28). Catalysed by D-sedoheptulose 7-phosphate isomerase: PMT9312_1337, PMT9312_1347.
2) D-glycero-alpha-D-manno-Heptose 7-phosphate => D-glycero-alpha-D-manno-Heptose 1,7-bisphosphate. D-glycero-alpha-D-manno-Heptose 7-phosphate + ATP <=> D-glycero-alpha-D-manno-Heptose 1,7-bisphosphate + ADP (R09770, EC 2.7.1.168). Catalysed by D-glycero-alpha-D-manno-heptose-7-phosphate kinase: PMT9312_1336.
3) D-glycero-alpha-D-manno-Heptose 1,7-bisphosphate => D-glycero-alpha-D-manno-Heptose 1-phosphate. Reaction R09771. No gene is listed for this step.
4) D-glycero-alpha-D-manno-Heptose 1-phosphate => GDP-D-glycero-alpha-D-manno-heptose. Reaction R09772. No gene is listed for this step.

[Further reactions]
- N-Acetyl-D-mannosamine 6-phosphate => N-Acetylneuraminate 9-phosphate. N-Acetylneuraminate 9-phosphate + Orthophosphate <=> N-Acetyl-D-mannosamine 6-phosphate + Phosphoenolpyruvate + H2O (R04435, EC 2.5.1.56). Catalysed by N-acetylneuraminate synthase: PMT9312_1346.
- Sedoheptulose 7-phosphate <=> D-glycero-beta-D-manno-Heptose 7-phosphate (R05645, EC 5.3.1.28). Catalysed by D-sedoheptulose 7-phosphate isomerase: PMT9312_1337, PMT9312_1347.
- D-Fructose 6-phosphate <=> D-Mannose 6-phosphate. D-Mannose 6-phosphate <=> D-Fructose 6-phosphate (R00772, EC 5.3.1.8). Catalysed by mannose-6-phosphate isomerase: PMT9312_1329.
- N-Acetyl-D-mannosamine => N-Acetylneuraminate. N-Acetylneuraminate + Orthophosphate <=> N-Acetyl-D-mannosamine + Phosphoenolpyruvate + H2O (R01804, EC 2.5.1.56). Catalysed by N-acetylneuraminate synthase: PMT9312_1346.
- UDP-glucose <=> UDP-alpha-D-galactose (R00291, EC 5.1.3.2). Catalysed by UDP-glucose 4-epimerase: PMT9312_1317, PMT9312_1334.
- D-Glucose 1-phosphate => ADP-glucose. ATP + D-Glucose 1-phosphate <=> Diphosphate + ADP-glucose (R00948, EC 2.7.7.27). Catalysed by glucose-1-phosphate adenylyltransferase: PMT9312_0777.
- alpha-D-Glucose 6-phosphate <=> D-Fructose 6-phosphate (R13199, EC 5.3.1.9). Catalysed by glucose-6-phosphate isomerase: PMT9312_0910.
- UDP-glucose => UDP-6-sulfoquinovose. UDP-glucose + Sulfite <=> UDP-6-sulfoquinovose + H2O (R05775, EC 3.13.1.1). Catalysed by UDP-sulfoquinovose synthase: PMT9312_1757.
- D-Fructose => D-Fructose 6-phosphate. ATP + D-Fructose <=> ADP + D-Fructose 6-phosphate (R00760, EC 2.7.1.4). Catalysed by fructokinase: PMT9312_1720.

The pathway described above: Biosynthesis of nucleotide sugars - Prochlorococcus marinus MIT 9312
KEGG pathway pmi01250
Class: Pathway map

[Modules complete in this genome]
- UDP-Glc biosynthesis, Glc => UDP-Glc (M00549)
- UDP-GlcNAc biosynthesis, prokaryotes, Fru-6P => UDP-GlcNAc (M00909)
- UDP-MurNAc biosynthesis, Fru-6P => UDP-MurNAc (M00995)
- GDP-L-Fuc biosynthesis, GDP-Man => GDP-L-Fuc (M01016)
- UDP-GlcA/GalA biosynthesis, UDP-Glc => UDP-GlcA => UDP-GalA (M00999)
